Pathway: Nitrogen cycle - Methylomonas methanica
KEGG pathway mmt01310
Organism: Methylomonas methanica (Prokaryotes > Bacteria > other Gammaproteobacteria > Methylomonas)
The steps and any description are KEGG's general ones. This genome's genes are matched to them by orthology.
Class: Pathway map

This map is essentially the same as map00910 Nitrogen metabolism, but an emphasis here is how chemical compounds are transformed as a biogeochemical cycle and how different microorganisms are involved in specific transformation processes represented by KEGG module M numbers. They include: nitrogen fixation of converting atmospheric nitrogen to ammonia by diazotrophs, such as Rhizobium and Klebsiella, nitrification or oxidation of ammonia to nitrite and nitrate by denitrifying bacteria, such as Nitrosospira, denitrification or reduction of nitrate ultimately to molecular nitrogen by denitrifying bacteria, such as Pseudomonas, dissimilatory nitrate reduction from nitrate to ammonia by many bacteria including Enterobacteria, and annamox or anaerobic ammonium oxidation for conversion of nitrite and ammonium ion directly to molecular nitrogen by certain Planctomycetota. In the nitrogen cycle, eukaryotes are involved only in the energy-consuming assimilatory nitrate reduction. More details of organism groups responsible for each transformation step can be viewed from Taxonomy mapping.

Assimilatory nitrate reduction, nitrate => ammonia (module M00531, partly present):
1. Nitrate => Nitrite. Nitrite + Acceptor + H2O <=> Nitrate + Reduced acceptor (R00798, EC 1.7.99.-). Catalysed by assimilatory nitrate reductase catalytic subunit: Metme_3417.
2. Nitrite => Ammonia. Ammonia + 3 NAD+ + 2 H2O <=> Nitrite + 3 NADH + 3 H+ (R00787, EC 1.7.1.15, 1.7.1.4). Catalysed by nitrite reductase (NADH) large subunit: Metme_3436; nitrite reductase (NADH) small subunit: Metme_3437; nitrite reductase [NAD(P)H] large subunit: Metme_3418. Alternatively: Ammonia + 3 NADP+ + 2 H2O <=> Nitrite + 3 NADPH + 3 H+ (R00789, EC 1.7.1.4). Catalysed by nitrite reductase [NAD(P)H] large subunit: Metme_3418.

Further reactions:
Nitrogen => Ammonia. 16 ATP + Nitrogen + 8 Reduced ferredoxin + 8 H+ + 16 H2O <=> 16 Orthophosphate + 16 ADP + 8 Oxidized ferredoxin + 2 Ammonia + Hydrogen (R05185, EC 1.18.6.1). Catalysed by nitrogenase molybdenum-iron protein alpha chain: Metme_1461; nitrogenase iron protein NifH: Metme_1460; nitrogenase molybdenum-iron protein beta chain: Metme_1462.
Ammonia => Hydroxylamine. Ammonia + Oxygen + Ubiquinol <=> Hydroxylamine + H2O + Ubiquinone (R00148, EC 1.14.99.39). Catalysed by methane/ammonia monooxygenase subunit B: Metme_0305; methane/ammonia monooxygenase subunit C: Metme_0303.
Nitric oxide => Nitrous oxide. 2 Nitric oxide + 2 Ferrocytochrome c + 2 H+ <=> Nitrous oxide + 2 Ferricytochrome c + H2O (R00294, EC 1.7.2.5). Catalysed by nitric oxide reductase subunit C: Metme_2510; nitric oxide reductase subunit B: Metme_2511.

Modules complete in this genome:
Nitrogen fixation, nitrogen => ammonia (M00175)
